Clostridium_sp_M62 (aitorres2/Analysis-of-Metabolic-Interactions-in-a-Synthetic-Consortium-Including-Butyrogenic-Gut-Microbes): petroselinate biosynthesis
Organism: an organism or community that the file does not name
13 reactions and 4 genes.

reaction | equation | compartment | EC | gene rule | PMID
Octanoyl-[acyl-carrier protein]:malonyl-[acyl-carrier-protein] C-acyltransferase (decarboxylating) | H+ + Octanoyl-ACP + Malonyl-acyl-carrierprotein- → CO2 + 3-oxodecanoyl-acp + ACP | cytosol | 2.3.1.179, 2.3.1.41 | contig_4_61564_60812 or contig_26_33839_32622 or contig_26_38106_37153 | -
Tetradecanoyl-[acyl-carrier protein]:malonyl-[acyl-carrier-protein] C-acyltransferase (decarboxylating) | H+ + Myristoyl-ACP + Malonyl-acyl-carrierprotein- → CO2 + 3-oxohexadecanoyl-acp + ACP | cytosol | 2.3.1.179, 2.3.1.41 | contig_4_61564_60812 or contig_26_33839_32622 or contig_26_38106_37153 | -
dodecanoyl-[acyl-carrier-protein]:malonyl-[acyl-carrier-protein] C-acyltransferase (decarboxylating) | H+ + Dodecanoyl-ACP + Malonyl-acyl-carrierprotein- → CO2 + 3-oxotetradecanoyl-acp + ACP | cytosol | 2.3.1.179, 2.3.1.41 | contig_4_61564_60812 or contig_26_33839_32622 or contig_26_38106_37153 | -
butyryl-[acyl-carrier protein]:malonyl-[acyl-carrier-protein] C-acyltransferase (decarboxylating) | H+ + Butyryl-ACP + Malonyl-acyl-carrierprotein- → CO2 + 3-Oxohexanoyl-[acp] + ACP | cytosol | 2.3.1.179, 2.3.1.41 | contig_4_61564_60812 or contig_26_33839_32622 or contig_26_38106_37153 | -
Acyl-[acyl-carrier-protein]:malonyl-[acyl-carrier-protein] C-acyltransferase (decarboxylating) | H+ + Malonyl-acyl-carrierprotein- + Acetyl-ACP → CO2 + Acetoacetyl-ACP + ACP | cytosol | 2.3.1.179, 2.3.1.41 | contig_4_61564_60812 or contig_26_33839_32622 or contig_26_38106_37153 | -
Decanoyl-[acyl-carrier protein]:malonyl-[acyl-carrier-protein] C-acyltransferase (decarboxylating) | H+ + Decanoyl-ACP + Malonyl-acyl-carrierprotein- → CO2 + 3-oxododecanoyl-acp + ACP | cytosol | 2.3.1.179, 2.3.1.41 | contig_4_61564_60812 or contig_26_33839_32622 or contig_26_38106_37153 | -
hexanoyl-[acyl-carrier protein]:malonyl-[acyl-carrier-protein] C-acyltransferase (decarboxylating) | H+ + Hexanoyl-ACP + Malonyl-acyl-carrierprotein- → CO2 + 3-oxooctanoyl-acp + ACP | cytosol | 2.3.1.179, 2.3.1.41 | contig_4_61564_60812 or contig_26_33839_32622 or contig_26_38106_37153 | -
Dodecanoyl-[acyl-carrier-protein] hydrolase | H2O + Dodecanoyl-ACP → H+ + ACP + ddca | cytosol | 3.1.2.21 | contig_29_30548_28251 | -
fatty-acyl-ACP hydrolase | H2O + Decanoyl-ACP → H+ + ACP + Decanoate | cytosol | 3.1.2.14 | - | -
fatty-acyl-ACP hydrolase | H2O + Myristoyl-ACP → H+ + ACP + Myristic acid | cytosol | 3.1.2.14 | - | -
fatty-acyl-ACP hydrolase | H2O + Octanoyl-ACP → H+ + ACP + octanoate | cytosol | 3.1.2.14 | - | -
fatty-acyl-ACP hydrolase | H2O + Octadecanoyl-ACP → H+ + ACP + ocdca | cytosol | 3.1.2.14 | - | -
RXN-9548 | H2O + Stearoyl-[acyl-carrier protein] → H+ + ACP + ocdca | cytosol | 3.1.2.14 | - | -

Genes: contig_4_61564_60812, contig_26_33839_32622, contig_26_38106_37153, contig_29_30548_28251